One subsystem of Lactobacillus_ruminis (ChildrenGutMicrobialGEMs), a genome-scale metabolic model of Ligilactobacillus ruminis: 3 reactions.

1. L-Glutamate racemase, EC 5.1.1.3
   L-Glutamate ⇌ D-Glutamate  (cytosol)

2. UDP-N-acetylmuramoyl-L-alanine:D-glutamate ligase(ADP-forming), EC 6.3.2.9
   ATP + D-Glutamate + UDP-N-acetylmuramoyl-L-alanine → H+ + ADP + Phosphate + UDP-N-acetylmuramoyl-L-alanyl-D-glutamate  (cytosol)

3. UDP-N-acetylmuramate:L-alanine ligase (ADP-forming), EC 6.3.2.8
   ATP + L-Alanine + UDP-MurNAc → H+ + ADP + Phosphate + UDP-N-acetylmuramoyl-L-alanine  (cytosol)

Subsystem: D-Glutamine and D-glutamate metabolism